Pathway: Taurine and hypotaurine metabolism - Pseudoalteromonas sp. MM1
KEGG pathway psmm00430
Organism: Pseudoalteromonas sp. MM1 (Prokaryotes > Bacteria > other Gammaproteobacteria > Pseudoalteromonas)
Derived from the reference map by orthology, which does not show that the pathway is active here.
Class: Metabolism > Metabolism of other amino acids

[Phosphate acetyltransferase-acetate kinase pathway, acetyl-CoA => acetate (module M00579, complete in this genome)]
1. Acetyl-CoA <=> Acetyl phosphate. Acetyl-CoA + Orthophosphate <=> CoA + Acetyl phosphate (R00230, EC 2.3.1.8). Catalysed by phosphate acetyltransferase: PspMM1_14180.
2. Acetyl phosphate <=> Acetate. ATP + Acetate <=> ADP + Acetyl phosphate (R00315, EC 2.7.2.1). Catalysed by acetate kinase: ackA (PspMM1_14190).

[Further reactions]
  L-Glutamate => 2-Oxoglutarate. L-Glutamate + NAD+ + H2O <=> 2-Oxoglutarate + Ammonia + NADH + H+ (R00243, EC 1.4.1.2). Catalysed by glutamate dehydrogenase: gdh (PspMM1_17230).
  Taurine => 5-L-Glutamyl-taurine. (5-L-Glutamyl)-peptide + Taurine <=> Peptide + 5-L-Glutamyl-taurine (R01687, EC 2.3.2.2). Catalysed by gamma-glutamyltranspeptidase / glutathione hydrolase: ggt_1 (PspMM1_16170), ggt_2 (PspMM1_22590).
  L-Alanine <=> Pyruvate. L-Alanine + NAD+ + H2O <=> Pyruvate + Ammonia + NADH + H+ (R00396, EC 1.4.1.1). Catalysed by alanine dehydrogenase: ald (PspMM1_17770).

[Modules complete in this genome]
  Phosphate acetyltransferase-acetate kinase pathway, acetyl-CoA => acetate (M00579)
